Path2Models BMID000000141963: Nicotinate and nicotinamide metabolism
Organism: Aciduliprofundum boonei (strain DSM 19572 / T469)
13 reactions and 18 genes.
The model assigns no subsystems; reactions are grouped by the KEGG pathway of their KEGG reaction, so a group may be only a fragment of its pathway. Arrows are two-way because the pipeline did not curate directions.

reaction | equation | compartment | EC | gene rule | PMID
L-aspartate:NADP+ oxidoreductase (deaminating) | H(+) + H(+) + Iminoaspartate + NADPH <=> L-aspartate(1-) + NADP(+) | intracellular | 1.4.1.21 | nadX [Aboo_0362] | -
L-aspartate:NAD+ oxidoreductase (deaminating) | H(+) + H(+) + NADH(2-) + Iminoaspartate <=> L-aspartate(1-) + NAD(+) | intracellular | 1.4.1.21 | nadX [Aboo_0362] | -
L-aspartate:oxygen oxidoreductase | H(+) + hydrogen peroxide + Iminoaspartate <=> dioxygen + L-aspartate(1-) | intracellular | 1.4.3.16 | nadX [Aboo_0362] or MetaCyc_GJNL_1014_MONOMER | -
deamido-NAD+:ammonia ligase (AMP-forming) | H(+) + diphosphate(3-) + AMP + NAD(+) <=> NH4(+) + ATP + deamido-NAD(2-) | intracellular | 6.3.1.5, 6.3.5.1 | ABOO_RS05925 [Aboo_1173] or MetaCyc_GJNL_1211_MONOMER | -
ATP:nicotinamide-nucleotide adenylyltransferase | H(+) + nicotinate beta-D-ribonucleotide + ATP <=> diphosphate(3-) + deamido-NAD(2-) | intracellular | 2.7.7.1, 2.7.7.18 | ABOO_RS04190 [Aboo_0834] | -
Deamido-NAD+:L-glutamine amido-ligase (AMP-forming) | H2O + ATP + deamido-NAD(2-) + L-glutamine zwitterion <=> H(+) + diphosphate(3-) + AMP + NAD(+) + L-glutamate | intracellular | 6.3.1.5, 6.3.5.1 | ABOO_RS05925 [Aboo_1173] | -
ATP:nicotinamide-nucleotide adenylyltransferase | H(+) + ATP + beta-nicotinamide D-ribonucleotide <=> diphosphate(3-) + NAD(+) | intracellular | 2.7.7.1, 2.7.7.18 | ABOO_RS04190 [Aboo_0834] or MetaCyc_GJNL_858_MONOMER | -
ATP:NAD+ 2'-phosphotransferase | H(+) + NADP(+) + ADP <=> ATP + NAD(+) | intracellular | 2.7.1.23 | ABOO_RS00415 [Aboo_0078] or MetaCyc_GJNL_81_MONOMER or MetaCyc_GJNL_780_MONOMER | -
NADPH:NAD+ oxidoreductase | NADPH + NAD(+) <=> NADH(2-) + NADP(+) | intracellular | 1.6.1.1, 1.6.1.2 | ABOO_RS00415 [Aboo_0078] | -
NAD+ phosphohydrolase | H2O + NAD(+) <=> 2 H(+) + AMP + beta-nicotinamide D-ribonucleotide | intracellular | 3.6.1.22, 3.6.1.9, 6.5.1.2 | MetaCyc_GJNL_243_MONOMER or MetaCyc_GJNL_247_MONOMER or MetaCyc_GJNL_336_MONOMER | -
Nicotinate-nucleotide:pyrophosphate phosphoribosyltransferase (carboxylating) | 2 H(+) + 5-phosphoribosyl diphosphate + quinolinate(2-) <=> diphosphate(3-) + CO(2) + nicotinate beta-D-ribonucleotide | intracellular | 2.4.2.19 | nadC [Aboo_0360] or MetaCyc_GJNL_1355_MONOMER or MetaCyc_GJNL_370_MONOMER | -
Nicotinate D-ribonucleotide:diphosphate phosphoribosyltransferase | H(+) + nicotinate + 5-phosphoribosyl diphosphate <=> diphosphate(3-) + nicotinate beta-D-ribonucleotide | intracellular | 2.4.2.11 | ABOO_RS06625 [Aboo_1313] | -
glycerone phosphate:iminosuccinate alkyltransferase (cyclizing) | Iminoaspartate + glycerone phosphate <=> 2 H2O + quinolinate(2-) + phosphate | intracellular | 2.5.1.72 | nadA [Aboo_0361] or MetaCyc_GJNL_371_MONOMER | -